One subsystem of 214675.23.man (O2U/Lepto-Gluc-Metab), a genome-scale metabolic model of an organism or community that the file does not name: 11 reactions and 10 genes.
The model file names no subsystems; reactions are grouped by the subsystem or pathway that their identifiers have in BiGG, VMH, KEGG or MetaCyc, so a group may be only a fragment of its pathway.
The model names genes by KEGG entries, such as lic:LIC_10610. These are probably homologs, not this organism's own genes.

1. 2-C-methyl-D-erythritol 2,4-cyclodiphosphate synthase, EC 4.6.1.12
   CMP + 2-C-methyl-D-erythritol2-4-cyclodiphosphate -> 2-phospho-4--cytidine5-diphospho-2-C-methyl-D-erythritol  (cytosol)
   Genes: lic:LIC_10610

2. Cdp-Me Kinase, EC 2.7.1.148
   4--cytidine5-diphospho-2-C-methyl-D-erythritol + ATP <-> ADP + H+ + 2-phospho-4--cytidine5-diphospho-2-C-methyl-D-erythritol  (cytosol)
   Genes: lil:LA_3824

3. 1-Deoxy-D-xylulose-5-phosphate isomeroreductase, EC 1.1.1.267
   2-C-methyl-D-erythritol4-phosphate + NADP <-> 1-deoxy-D-xylulose5-phosphate + NADPH + H+  (cytosol)
   Genes: lis:LIL_10940

4. (E)-4-hydroxy-3-methylbut-2-en-1-yl-diphosphate:oxidized ferredoxin, EC 1.17.7.1
   2 H+ + 2-C-methyl-D-erythritol2-4-cyclodiphosphate + 2 Reducedferredoxin <-> H2O + 1-Hydroxy-2-methyl-2-butenyl 4-diphosphate + 2 Oxidizedferredoxin  (cytosol)
   Genes: lil:LA_3160 or azz:DEW08_08080

5. (E)-4-hydroxy-3-methylbut-2-en-1-yl diphosphate reductase, EC 1.17.1.2
   1-Hydroxy-2-methyl-2-butenyl 4-diphosphate + NADH + H+ -> DMAPP + H2O + NAD  (cytosol)
   Genes: lil:LA_2420 or piv:NCTC13079_00754

6. (2E,6E)-farnesyl diphosphate synthetase, EC 2.5.1.1
   Isopentenyldiphosphate + DMAPP -> PPi + H+ + Geranyldiphosphate  (cytosol)
   Genes: lil:LA_0326

7. (2E,6E)-farnesyl diphosphate synthase, EC 2.5.1.10
   Geranyldiphosphate + Isopentenyldiphosphate -> PPi + H+ + Farnesyldiphosphate  (cytosol)
   Genes: lil:LA_0326

8. (2E,6E)-Farnesyl-Diphosphate:Isopentenyl-Diphosphate Farnesyltranstransferase (Adding 5 Isopentenyl Units), EC 2.5.1.90
   5 Isopentenyldiphosphate + Farnesyldiphosphate -> Farnesylfarnesylgeraniol + 5 PPi + 5 H+  (cytosol)
   Genes: lil:LA_3216

9. Trans,Trans-Farnesyl-Diphosphate:Isopentenyl-Diphosphate Farnesyltranstransferase, EC 2.5.1.29
   Isopentenyldiphosphate + Farnesyldiphosphate -> Geranylgeranyl diphosphate + PPi + H+  (cytosol)
   Genes: lil:LA_0326

10. (E)-4-hydroxy-3-methylbut-2-en-1-yl diphosphate reductase, EC 1.17.1.2
   NADPH + H+ + 1-Hydroxy-2-methyl-2-butenyl 4-diphosphate -> H2O + NADP + Isopentenyldiphosphate  (cytosol)
   Genes: lil:LA_2420 or piv:NCTC13079_00754

11. Di-Trans,Poly-Cis-Decaprenyl-Diphosphate:Isopentenyl-Diphosphate, EC 2.5.1.31
   trans,trans,cis-Geranylgeranyl diphosphate + 7 Isopentenyldiphosphate -> 7 PPi + 7 H+ + Bactoprenyl diphosphate  (cytosol)
   Genes: lil:LA_3294

Genes: lic:LIC_10610, lil:LA_3216, lil:LA_2420, piv:NCTC13079_00754, lil:LA_3824, lis:LIL_10940, lil:LA_0326, lil:LA_3294, lil:LA_3160, azz:DEW08_08080

Subsystem: Terpenoid backbone biosynthesis